Gut microbiome atlas model msp_0689: Chloroalkane and chloroalkene degradation
Organism: Clostridiales bacterium UBA1701 / Clostridia bacterium CIM:MAG 26 (metagenomic species pangenome msp_0689)
6 reactions.
The model file names no subsystems; reactions are grouped by the subsystem or pathway that their identifiers have in BiGG, VMH, KEGG or MetaCyc, so a group may be only a fragment of its pathway.

1. rxn03552, EC 1.2.1.3
   H2O + 3-Chloroallyl aldehyde -> 3 H+ + trans-3-Chloroacrylic acid  (cytosol)

2. 1,2-Dichloroethane halidohydrolase, EC 3.8.1.5
   H2O + Dutch liquid <-> H+ + Cl- + 2-Chloroethanol  (cytosol)

3. trans-1,3-Dichloropropene chlorohydrolase, EC 3.8.1.5
   H2O + trans-1,3-Dichloropropene <-> H+ + Cl- + trans-3-Chloro-2-propene-1-ol  (cytosol)

4. cis-1,3-Dichloropropene chlorohydrolase, EC 3.8.1.5
   H2O + cis-1,3-Dichloropropene <-> H+ + Cl- + cis-3-Chloro-2-propene-1-ol  (cytosol)

5. Chloroacetaldehyde:NAD+ oxidoreductase, EC 1.2.1.3
   H2O + NAD + 2-Chloroethanal -> NADH + 2 H+ + Chloroacetic acid  (cytosol)

6. rxn06890, EC 1.2.1.3
   H2O + cis-3-Chloroallyl aldehyde -> 3 H+ + cis-3-Chloroacrylic acid  (cytosol)